starch degradation II in an organism or community that the file does not name
Subsystem of filtered-Reactions.tbl (DriesClose/Validation-PaRMMoSaHN), a genome-scale metabolic model of an organism or community that the file does not name. It holds 4 reactions and 2 genes.

- Maltose + Amylotriose <-> D-Glucose + Maltotetraose in the cytosol. Amylomaltase (maltotriose) (EC 2.4.1.25, 2.4.1.3), encoded by MAHDIM_08105 or MAHDIM_09455.
- Maltose + Maltotetraose <-> D-Glucose + Maltopentaose in the cytosol. Amylomaltase (maltotetraose) (EC 2.4.1.25, 2.4.1.3), encoded by MAHDIM_08105 or MAHDIM_09455.
- Maltose + Maltopentaose <-> D-Glucose + Maltohexaose in the cytosol. Amylomaltase (maltopentaose) (EC 2.4.1.25, 2.4.1.3), encoded by MAHDIM_08105 or MAHDIM_09455.
- Maltose + Maltohexaose <-> D-Glucose + Maltoheptaose in the cytosol. Amylomaltase (maltohexaose) (EC 2.4.1.25, 2.4.1.3), encoded by MAHDIM_08105 or MAHDIM_09455.